Pathway: Chlorocyclohexane and chlorobenzene degradation - Mycobacterium tuberculosis UT205
KEGG pathway mtd00361
Organism: Mycobacterium tuberculosis UT205 (Prokaryotes > Bacteria > Actinomycetota > Mycobacterium)
Genes are placed on KEGG's reference pathway by orthology. The organism may not use every step.
Class: Metabolism > Xenobiotics biodegradation and metabolism

Reactions
1,3,4,6-Tetrachloro-1,4-cyclohexadiene => 2,4,5-Trichloro-2,5-cyclohexadiene-1-ol. 1,3,4,6-Tetrachloro-1,4-cyclohexadiene + H2O <=> 2,4,5-Trichloro-2,5-cyclohexadiene-1-ol + Hydrochloric acid (R05369, EC 3.8.1.5). Catalysed by haloalkane dehalogenase: dhaA (UDA_2579), UDA_2296, UDA_1833c.
2,4,5-Trichloro-2,5-cyclohexadiene-1-ol => 2,5-Dichloro-2,5-cyclohexadiene-1,4-diol. 2,4,5-Trichloro-2,5-cyclohexadiene-1-ol + H2O <=> 2,5-Dichloro-2,5-cyclohexadiene-1,4-diol + Hydrochloric acid (R05370, EC 3.8.1.5). Catalysed by haloalkane dehalogenase: dhaA, UDA_2296, UDA_1833c.
2,5-Dichloro-carboxymethylenebut-2-en-4-olide => 2,5-Dichloro-4-oxohex-2-enedioate. 2,5-Dichloro-carboxymethylenebut-2-en-4-olide + H2O <=> 2,5-Dichloro-4-oxohex-2-enedioate (R06835, EC 3.1.1.45). Catalysed by carboxymethylenebutenolidase: UDA_2054, UDA_2765.
cis-2-Chloro-4-carboxymethylenebut-2-en-1,4-olide => 2-Chloromaleylacetate. cis-2-Chloro-4-carboxymethylenebut-2-en-1,4-olide + H2O <=> 2-Chloromaleylacetate (R05511, EC 3.1.1.45). Catalysed by carboxymethylenebutenolidase: UDA_2054, UDA_2765.
trans-4-Carboxymethylenebut-2-en-4-olide => 2-Maleylacetate. trans-4-Carboxymethylenebut-2-en-4-olide + H2O <=> 2-Maleylacetate (R06838, EC 3.1.1.45). Catalysed by carboxymethylenebutenolidase: UDA_2054, UDA_2765.
cis-4-Carboxymethylenebut-2-en-4-olide => 2-Maleylacetate. cis-4-Carboxymethylenebut-2-en-4-olide + H2O <=> 2-Maleylacetate (R03893, EC 3.1.1.45). Catalysed by carboxymethylenebutenolidase: UDA_2054, UDA_2765.
Protoanemonin => cis-Acetylacrylate. Protoanemonin + H2O <=> cis-Acetylacrylate (R05510, EC 3.1.1.45). Catalysed by carboxymethylenebutenolidase: UDA_2054, UDA_2765.
beta-1,2,3,4,5,6-Hexachlorocyclohexane => beta-2,3,4,5,6-Pentachlorocyclohexanol. beta-1,2,3,4,5,6-Hexachlorocyclohexane + H2O <=> beta-2,3,4,5,6-Pentachlorocyclohexanol + Hydrochloric acid (R07669, EC 3.8.1.5). Catalysed by haloalkane dehalogenase: dhaA, UDA_2296, UDA_1833c.
beta-2,3,4,5,6-Pentachlorocyclohexanol => beta-2,3,5,6-Tetrachloro-1,4-cyclohexanediol. beta-2,3,4,5,6-Pentachlorocyclohexanol + H2O <=> beta-2,3,5,6-Tetrachloro-1,4-cyclohexanediol + Hydrochloric acid (R07670, EC 3.8.1.5). Catalysed by haloalkane dehalogenase: dhaA, UDA_2296, UDA_1833c.
2,3,5-Trichlorodienelactone => 2,3,5-Trichloromaleylacetate. 2,3,5-Trichlorodienelactone + H2O <=> 2,3,5-Trichloromaleylacetate (R09136, EC 3.1.1.45). Catalysed by carboxymethylenebutenolidase: UDA_2054, UDA_2765.

Compounds on the reference map, across all species
CO2; Succinate; Catechol; Phenol; Glycolate; Hydroquinone; 2-Hydroxymuconate semialdehyde; Benzene; 4-Chlorophenol; 2-Maleylacetate; 4-Chlorocatechol; Pentachlorophenol; 2,4-Dichlorophenol; Benzene-1,2,4-triol; 3,5-Dichlorocatechol; Tetrachlorohydroquinone; 2-Chloro-cis,cis-muconate; 3-Chloro-cis,cis-muconate; 2,4-Dichlorophenoxyacetate; 2,4-Dichloro-cis,cis-muconate; cis-1,2-Dihydrobenzene-1,2-diol; cis-4-Carboxymethylenebut-2-en-4-olide; 2-Chloro-2,5-dihydro-5-oxofuran-2-acetate; cis-2-Chloro-4-carboxymethylenebut-2-en-1,4-olide; trans-2-Chloro-4-carboxymethylenebut-2-en-1,4-olide; 3-Chlorocatechol; 6-Chlorobenzene-1,2,4-triol; 2-Chloromaleylacetate; 1,2,4-Trichlorobenzene; gamma-Pentachlorocyclohexene; 1,3,4,6-Tetrachloro-1,4-cyclohexadiene; 2,4,5-Trichloro-2,5-cyclohexadiene-1-ol; 2,5-Dichloro-2,5-cyclohexadiene-1,4-diol; 2,5-Dichlorohydroquinone; Chlorohydroquinone; 2,5-Dichlorophenol; cis,cis-4-Hydroxymuconic semialdehyde; Chloroacetic acid; beta-1,2,3,4,5,6-Hexachlorocyclohexane; delta-3,4,5,6-Tetrachlorocyclohexene; Chlorobenzene; Lindane; 4-Chlorophenoxyacetate; 5-Chloro-2-hydroxymuconic semialdehyde; Protoanemonin; cis-Acetylacrylate; 1,4-Dichlorobenzene; 3,6-Dichloro-cis-1,2-dihydroxycyclohexa-3,5-diene; 3,6-Dichlorocatechol; 2,5-Dichloro-cis,cis-muconate; 2,6-Dichlorophenol; 2,6-Dichlorohydroquinone; 2,4,6-Trichlorophenol; 2,3,6-Trichlorohydroquinone; 2,4,5-Trichlorophenoxyacetic acid; 2,4,5-Trichlorophenol; 5-Chloro-1,2,4-trihydroxybenzene; 2-Hydroxy-1,4-benzoquinone; 5,6-Dichloro-1,3-cyclohexadiene; 3,4,6-Trichlorocatechol; 3,4,6-Trichloro-cis-1,2-dihydroxycyclohexa-3,5-diene; 2,3,5-Trichloro-cis,cis-muconate; 2,5-Dichloro-carboxymethylenebut-2-en-4-olide; 2,5-Dichloro-4-oxohex-2-enedioate; 2-Chloro-3-oxoadipate; 3-Chloro-cis-1,2-dihydroxycyclohexa-3,5-diene; trans-4-Carboxymethylenebut-2-en-4-olide; 2,4-Dichloroaniline; 4-Chloroaniline; beta-2,3,4,5,6-Pentachlorocyclohexanol; beta-2,3,5,6-Tetrachloro-1,4-cyclohexanediol; 3-Chloro-2-hydroxymuconic semialdehyde; 1,2,3,4-Tetrachlorobenzene; cis-Chlorobenzene dihydrodiol; Tetrachlorocatechol; Tetrachloro-cis,cis-muconate; 2,3,5-Trichlorodienelactone; 2,3,5-Trichloromaleylacetate; 2,4-Dichloro-3-oxoadipate; Chloranil; 2,6-Dichloro-p-benzoquinone; 2,5-Dichloro-p-benzoquinone; 5-Chloro-2-hydroxy-p-benzoquinone

Related pathways
Citrate cycle (TCA cycle); Benzoate degradation; Glyoxylate and dicarboxylate metabolism
